One subsystem of filtered-Reactions.tbl (DriesClose/Validation-PaRMMoSaHN), a genome-scale metabolic model of an organism or community that the file does not name: 3 reactions and 2 genes.

reaction | equation | compartment | EC | gene rule | PMID
ATP:nicotinamide-nucleotide adenylyltransferase | ATP + Nicotinamide ribonucleotide ⇌ PPi + NAD | cytosol | 2.7.7.18 | MAHDIM_06300 | -
ATP:nicotinamide-nucleotide adenylyltransferase | ATP + Nicotinate ribonucleotide ⇌ PPi + Deamido-NAD | cytosol | 2.7.7.18 | MAHDIM_06300 | -
deamido-NAD+:ammonia ligase (AMP-forming) | ATP + NH3 + Deamido-NAD → PPi + 2 H+ + NAD + AMP | cytosol | 6.3.1.5 | MAHDIM_06320 | -

Genes: MAHDIM_06300, MAHDIM_06320

Subsystem: NAD de novo biosynthesis III